Glycerolipid metabolism in an organism or community that the file does not name
Subsystem of GCF_964251295.1 (pascalaldo/bigg_models_data), a genome-scale metabolic model of an organism or community that the file does not name. It holds 3 reactions and 3 genes.
The model file names no subsystems; reactions are grouped by the subsystem or pathway that their identifiers have in BiGG, VMH, KEGG or MetaCyc, so a group may be only a fragment of its pathway.

1. Alcohol dehydrogenase  glycerol  NADP, EC 1.1.1.2, 1.1.1.21, 1.1.1.372, 1.1.1.72
   D-Glyceraldehyde + H+ + NADPH ⇌ Glycerol + NADP+  (cytosol)
   Genes: CLOINNGCF_964251295_04520

2. Dihydroxyacetone kinase, EC 2.7.1.29
   ATP + Dihydroxyacetone → ADP + Dihydroxyacetone phosphate + H+  (cytosol)
   Genes: CLOINNGCF_964251295_17215

3. D-Glyceraldehyde dehydrogenase, EC 1.2.1.3
   D-Glyceraldehyde + H2O + NAD+ → (R)-Glycerate + 2 H+ + NADH  (cytosol)
   Genes: CLOINNGCF_964251295_16480

Genes: CLOINNGCF_964251295_04520, CLOINNGCF_964251295_17215, CLOINNGCF_964251295_16480